Metabolic pathways - Actinacidiphila reveromycinica (part 2 of 7)
KEGG pathway arev01100
Organism: Actinacidiphila reveromycinica (Prokaryotes > Bacteria > Actinomycetota > Actinacidiphila)
Projected from a reference pathway through KEGG orthologs, so not all of it need apply to this organism.

## C5 isoprenoid biosynthesis, non-mevalonate pathway (module M00096, complete in this genome)
7) 1-Hydroxy-2-methyl-2-butenyl 4-diphosphate <=> Isopentenyl diphosphate. 1-Hydroxy-2-methyl-2-butenyl 4-diphosphate + 2 Reduced ferredoxin + 2 H+ <=> Isopentenyl diphosphate + 2 Oxidized ferredoxin + H2O (R05884, EC 1.17.7.4). Catalysed by 4-hydroxy-3-methylbut-2-en-1-yl diphosphate reductase: RVR_6594.
8) Isopentenyl diphosphate <=> Dimethylallyl diphosphate (R01123, EC 5.3.3.2). Catalysed by isopentenyl-diphosphate Delta-isomerase: fur12 (RVR_4146), RVR_8523.

## Riboflavin biosynthesis, plants and bacteria, GTP => riboflavin/FMN/FAD (module M00125, complete in this genome)
1) GTP <=> 2,5-Diamino-6-(5-phospho-D-ribosylamino)pyrimidin-4(3H)-one. GTP + 4 H2O <=> Formate + 2,5-Diamino-6-(5-phospho-D-ribosylamino)pyrimidin-4(3H)-one + 2 Orthophosphate (R00425, EC 3.5.4.25). Catalysed by GTP cyclohydrolase II: RVR_3749; 3,4-dihydroxy 2-butanone 4-phosphate synthase / GTP cyclohydrolase II: RVR_1041.
2) 2,5-Diamino-6-(5-phospho-D-ribosylamino)pyrimidin-4(3H)-one <=> 5-Amino-6-(5'-phosphoribosylamino)uracil. 2,5-Diamino-6-(5-phospho-D-ribosylamino)pyrimidin-4(3H)-one + H2O <=> 5-Amino-6-(5'-phosphoribosylamino)uracil + Ammonia (R03459, EC 3.5.4.26). Catalysed by diaminohydroxyphosphoribosylaminopyrimidine deaminase / 5-amino-6-(5-phosphoribosylamino)uracil reductase: RVR_1045.
3) 5-Amino-6-(5'-phosphoribosylamino)uracil <=> 5-Amino-6-(5'-phospho-D-ribitylamino)uracil. 5-Amino-6-(5'-phospho-D-ribitylamino)uracil + NADP+ <=> 5-Amino-6-(5'-phosphoribosylamino)uracil + NADPH + H+ (R03458, EC 1.1.1.193). Catalysed by diaminohydroxyphosphoribosylaminopyrimidine deaminase / 5-amino-6-(5-phosphoribosylamino)uracil reductase: RVR_1045.
4) 5-Amino-6-(5'-phospho-D-ribitylamino)uracil <=> 5-Amino-6-(1-D-ribitylamino)uracil. 5-Amino-6-(5'-phospho-D-ribitylamino)uracil + H2O <=> 5-Amino-6-(1-D-ribitylamino)uracil + Orthophosphate (R07280, EC 3.1.3.104). Catalysed by FMN hydrolase / 5-amino-6-(5-phospho-D-ribitylamino)uracil phosphatase: RVR_2802.
5) New starting compound: D-Ribulose 5-phosphate <=> L-3,4-Dihydroxybutan-2-one 4-phosphate. D-Ribulose 5-phosphate <=> L-3,4-Dihydroxybutan-2-one 4-phosphate + Formate (R07281, EC 4.1.99.12). Catalysed by 3,4-dihydroxy 2-butanone 4-phosphate synthase / GTP cyclohydrolase II: RVR_1041.
6) 5-Amino-6-(1-D-ribitylamino)uracil + L-3,4-Dihydroxybutan-2-one 4-phosphate <=> 6,7-Dimethyl-8-(D-ribityl)lumazine. 5-Amino-6-(1-D-ribitylamino)uracil + L-3,4-Dihydroxybutan-2-one 4-phosphate <=> 6,7-Dimethyl-8-(D-ribityl)lumazine + 2 H2O + Orthophosphate (R04457, EC 2.5.1.78). Catalysed by 6,7-dimethyl-8-ribityllumazine synthase: RVR_1039.
7) 6,7-Dimethyl-8-(D-ribityl)lumazine <=> Riboflavin. 2 6,7-Dimethyl-8-(D-ribityl)lumazine <=> Riboflavin + 5-Amino-6-(1-D-ribitylamino)uracil (R00066, EC 2.5.1.9). Catalysed by riboflavin synthase: RVR_1043.
8) Riboflavin <=> FMN. Reaction R00549. No gene is listed for this step.
9) FMN <=> FAD. Reaction R00161. No gene is listed for this step.

## C5 isoprenoid biosynthesis, mevalonate pathway (module M00095, complete in this genome)
1) Acetyl-CoA <=> Acetoacetyl-CoA. Reaction R00238 (RVR_3645, RVR_6013, RVR_7218, RVR_8704, RVR_9133, RVR_7949), as in step 28 of module M00087.
2) Acetoacetyl-CoA + Acetyl-CoA <=> (S)-3-Hydroxy-3-methylglutaryl-CoA. (S)-3-Hydroxy-3-methylglutaryl-CoA + CoA <=> Acetyl-CoA + H2O + Acetoacetyl-CoA (R01978, EC 2.3.3.10). Catalysed by hydroxymethylglutaryl-CoA synthase: fur14 (RVR_4143).
3) (S)-3-Hydroxy-3-methylglutaryl-CoA <=> (R)-Mevalonate. (R)-Mevalonate + CoA + 2 NADP+ <=> (S)-3-Hydroxy-3-methylglutaryl-CoA + 2 NADPH + 2 H+ (R02082, EC 1.1.1.34). Catalysed by hydroxymethylglutaryl-CoA reductase (NADPH): fur13 (RVR_4144).
4) (R)-Mevalonate <=> (R)-5-Phosphomevalonate. ATP + (R)-Mevalonate <=> ADP + (R)-5-Phosphomevalonate (R02245, EC 2.7.1.36). Catalysed by mevalonate kinase: fur9 (RVR_4149).
5) (R)-5-Phosphomevalonate <=> (R)-5-Diphosphomevalonate. ATP + (R)-5-Phosphomevalonate <=> ADP + (R)-5-Diphosphomevalonate (R03245, EC 2.7.4.2). Catalysed by phosphomevalonate kinase: fur11 (RVR_4147).
6) (R)-5-Diphosphomevalonate <=> Isopentenyl diphosphate. ATP + (R)-5-Diphosphomevalonate <=> ADP + Orthophosphate + Isopentenyl diphosphate + CO2 (R01121, EC 4.1.1.33). Catalysed by diphosphomevalonate decarboxylase: fur10 (RVR_4148).
7) Isopentenyl diphosphate <=> Dimethylallyl diphosphate. Reaction R01123 (fur12, RVR_8523), as in step 8 of module M00096.

## Threonine biosynthesis, aspartate => homoserine => threonine (module M00018, complete in this genome)
1) L-Aspartate <=> 4-Phospho-L-aspartate. Reaction R00480 (RVR_4638), as in step 1 of module M00016.
2) 4-Phospho-L-aspartate <=> L-Aspartate 4-semialdehyde. Reaction R02291 (RVR_5710), as in step 2 of module M00016.
3) L-Aspartate 4-semialdehyde <=> L-Homoserine. L-Homoserine + NAD+ <=> L-Aspartate 4-semialdehyde + NADH + H+ (R01773, EC 1.1.1.3). Catalysed by homoserine dehydrogenase: RVR_7166. Alternatively: L-Homoserine + NADP+ <=> L-Aspartate 4-semialdehyde + NADPH + H+ (R01775, EC 1.1.1.3). Catalysed by homoserine dehydrogenase: RVR_7166.
4) L-Homoserine <=> O-Phospho-L-homoserine. ATP + L-Homoserine <=> ADP + O-Phospho-L-homoserine (R01771, EC 2.7.1.39). Catalysed by homoserine kinase: RVR_7169.
5) O-Phospho-L-homoserine <=> L-Threonine. O-Phospho-L-homoserine + H2O <=> L-Threonine + Orthophosphate (R01466, EC 4.2.3.1). Catalysed by threonine synthase: RVR_3997.

## Heme biosynthesis, plants and bacteria, glutamate => heme (module M00121, complete in this genome)
1) L-Glutamate <=> L-Glutamyl-tRNA(Glu). tRNA(Glu) + L-Glutamate + ATP <=> L-Glutamyl-tRNA(Glu) + Diphosphate + AMP (R05578, EC 6.1.1.17). Catalysed by glutamyl-tRNA synthetase: RVR_7452.
2) L-Glutamyl-tRNA(Glu) <=> (S)-4-Amino-5-oxopentanoate. L-Glutamyl-tRNA(Glu) + NADPH + H+ <=> (S)-4-Amino-5-oxopentanoate + tRNA(Glu) + NADP+ (R04109, EC 1.2.1.70). Catalysed by glutamyl-tRNA reductase: RVR_5958.
3) (S)-4-Amino-5-oxopentanoate <=> 5-Aminolevulinate. Reaction R02272. No gene is listed for this step.
4) 5-Aminolevulinate <=> Porphobilinogen. 2 5-Aminolevulinate <=> Porphobilinogen + 2 H2O (R00036, EC 4.2.1.24). Catalysed by porphobilinogen synthase: RVR_5962.
5) Porphobilinogen <=> Hydroxymethylbilane. Reaction R00084. No gene is listed for this step.
6) Hydroxymethylbilane <=> Uroporphyrinogen III. Hydroxymethylbilane <=> Uroporphyrinogen III + H2O (R03165, EC 4.2.1.75). Catalysed by uroporphyrinogen-III synthase: RVR_3497; uroporphyrinogen III methyltransferase / synthase: RVR_5961.
7) Uroporphyrinogen III <=> Coproporphyrinogen III. Reaction R03197. No gene is listed for this step.
8) Coproporphyrinogen III <=> Protoporphyrinogen IX. Coproporphyrinogen III + 2 S-Adenosyl-L-methionine <=> Protoporphyrinogen IX + 2 CO2 + 2 L-Methionine + 2 5'-Deoxyadenosine (R06895, EC 1.3.98.3). Catalysed by oxygen-independent coproporphyrinogen III oxidase: RVR_558.
9) Protoporphyrinogen IX <=> Protoporphyrin. Reaction R03222 or R09489 or R12605. No gene is listed for this step.
10) Protoporphyrin <=> Heme. Protoporphyrin + Fe2+ <=> Heme + 2 H+ (R00310, EC 4.98.1.1). Catalysed by protoporphyrin/coproporphyrin ferrochelatase: RVR_7841.

## Lycopene biosynthesis, geranylgeranyl-PP => lycopene (module M00097, complete in this genome)
1) Geranylgeranyl diphosphate <=> Prephytoene diphosphate. 2 Geranylgeranyl diphosphate <=> Diphosphate + Prephytoene diphosphate (R02065, EC 2.5.1.32). Catalysed by 15-cis-phytoene synthase: RVR_289, RVR_8540.
2) Prephytoene diphosphate <=> 15-cis-Phytoene. Prephytoene diphosphate <=> Diphosphate + 15-cis-Phytoene (R04218, EC 2.5.1.32). Catalysed by 15-cis-phytoene synthase: RVR_289, RVR_8540.
3) 15-cis-Phytoene <=> 15,9'-dicis-Phytofluene. Reaction R09653. No gene is listed for this step.
4) 15,9'-dicis-Phytofluene <=> 9,15,9'-tricis-zeta-Carotene. Reaction R09654. No gene is listed for this step.
5) 9,15,9'-tricis-zeta-Carotene <=> 9,9'-dicis-zeta-Carotene. Reaction R09655. No gene is listed for this step.
6) 9,9'-dicis-zeta-Carotene <=> 7,9,9'-tricis-Neurosporene. Reaction R09656. No gene is listed for this step.
7) 7,9,9'-tricis-Neurosporene <=> 7,9,7',9'-tetracis-Lycopene. Reaction R09658. No gene is listed for this step.
8) 7,9,7',9'-tetracis-Lycopene <=> Lycopene. Reaction R07512. No gene is listed for this step.
9) From the product of step 2: 15-cis-Phytoene <=> all-trans-Phytofluene. 15-cis-Phytoene + Acceptor <=> all-trans-Phytofluene + Reduced acceptor (R09692, EC 1.3.99.28, 1.3.99.29, 1.3.99.31). Catalysed by phytoene desaturase: RVR_290.
10) all-trans-Phytofluene <=> all-trans-zeta-Carotene. all-trans-Phytofluene + Acceptor <=> all-trans-zeta-Carotene + Reduced acceptor (R04787, EC 1.3.99.28, 1.3.99.29, 1.3.99.31). Catalysed by phytoene desaturase: RVR_290.
11) all-trans-zeta-Carotene <=> all-trans-Neurosporene. all-trans-zeta-Carotene + Reduced acceptor + Oxygen <=> all-trans-Neurosporene + 2 H2O + Acceptor (R04798, EC 1.3.99.26, 1.3.99.28, 1.3.99.31). Catalysed by phytoene desaturase: RVR_290.
12) all-trans-Neurosporene <=> Lycopene. all-trans-Neurosporene + Reduced acceptor + Oxygen <=> Lycopene + Acceptor + 2 H2O (R04800, EC 1.3.99.26, 1.3.99.31). Catalysed by phytoene desaturase: RVR_290.

## Pyrimidine deoxyribonucleotide biosynthesis, UDP => dTTP (module M00938, complete in this genome)
1) UDP <=> dUDP. dUDP + Thioredoxin disulfide + H2O <=> Thioredoxin + UDP (R02018, EC 1.17.4.1). Catalysed by ribonucleoside-diphosphate reductase beta chain: RVR_6844.
2) dUDP <=> dUTP. ATP + dUDP <=> ADP + dUTP (R02331, EC 2.7.4.6). Catalysed by nucleoside-diphosphate kinase: RVR_3153.
3) dUTP <=> dUMP. dUTP + H2O <=> dUMP + Diphosphate (R02100, EC 3.6.1.23). Catalysed by dUTP diphosphatase: RVR_7855.
4) dUMP <=> dTMP. 5,10-Methylenetetrahydrofolate + dUMP + NADPH + H+ <=> Tetrahydrofolate + dTMP + NADP+ (R06613, EC 2.1.1.148). Catalysed by thymidylate synthase (FAD): RVR_7657.
5) dTMP <=> dTDP. ATP + dTMP <=> ADP + dTDP (R02094, EC 2.7.4.9). Catalysed by dTMP kinase: RVR_5624.
6) dTDP <=> dTTP. ATP + dTDP <=> ADP + dTTP (R02093, EC 2.7.4.6). Catalysed by nucleoside-diphosphate kinase: RVR_3153.

## Menaquinone biosynthesis, futalosine pathway (module M00930, complete in this genome)
1) Chorismate <=> 3-[(1-Carboxyvinyl)oxy]benzoate. Chorismate <=> 3-[(1-Carboxyvinyl)oxy]benzoate + H2O (R10666, EC 4.2.1.151). Catalysed by chorismate dehydratase: RVR_6017.
2) 3-[(1-Carboxyvinyl)oxy]benzoate <=> 6-Amino-6-deoxyfutalosine. S-Adenosyl-L-methionine + 3-[(1-Carboxyvinyl)oxy]benzoate + H2O <=> 6-Amino-6-deoxyfutalosine + L-Methionine + HCO3- (R10667, EC 2.5.1.120). Catalysed by aminodeoxyfutalosine synthase: RVR_6005.
3) 6-Amino-6-deoxyfutalosine <=> Futalosine. 6-Amino-6-deoxyfutalosine + H2O <=> Futalosine + Ammonia (R10695, EC 3.5.4.40). Catalysed by aminodeoxyfutalosine deaminase: RVR_7586.
4) Futalosine <=> Dehypoxanthine futalosine. Futalosine + H2O <=> Dehypoxanthine futalosine + Hypoxanthine (R08587, EC 3.2.2.26). Catalysed by futalosine hydrolase: RVR_3948.
5) Dehypoxanthine futalosine <=> Cyclic dehypoxanthine futalosine. Dehypoxanthine futalosine + S-Adenosyl-L-methionine <=> Cyclic dehypoxanthine futalosine + 5'-Deoxyadenosine + L-Methionine (R08588, EC 1.21.98.1). Catalysed by cyclic dehypoxanthinyl futalosine synthase: RVR_6018.
6) Cyclic dehypoxanthine futalosine <=> 1,4-Dihydroxy-6-naphthoate. Cyclic dehypoxanthine futalosine <=> 1,4-Dihydroxy-6-naphthoate + Glycerone (R08589, EC 4.1.99.29). Catalysed by 5,8-dihydroxy-2-naphthoate synthase: RVR_3950.

## UDP-MurNAc biosynthesis, Fru-6P => UDP-MurNAc (module M00995, complete in this genome)
1) D-Fructose 6-phosphate <=> D-Glucosamine 6-phosphate. L-Glutamine + D-Fructose 6-phosphate <=> L-Glutamate + D-Glucosamine 6-phosphate (R00768, EC 2.6.1.16). Catalysed by glutamine---fructose-6-phosphate transaminase (isomerizing): RVR_3323, RVR_9971.
2) D-Glucosamine 6-phosphate <=> alpha-D-Glucosamine 1-phosphate. alpha-D-Glucosamine 1-phosphate <=> D-Glucosamine 6-phosphate (R02060, EC 5.4.2.10). Catalysed by phosphoglucosamine mutase: RVR_6253.
3) alpha-D-Glucosamine 1-phosphate <=> N-Acetyl-alpha-D-glucosamine 1-phosphate. Acetyl-CoA + alpha-D-Glucosamine 1-phosphate <=> CoA + N-Acetyl-alpha-D-glucosamine 1-phosphate (R05332, EC 2.3.1.157). Catalysed by bifunctional UDP-N-acetylglucosamine pyrophosphorylase / glucosamine-1-phosphate N-acetyltransferase: RVR_3703.
4) N-Acetyl-alpha-D-glucosamine 1-phosphate <=> UDP-N-acetyl-alpha-D-glucosamine. UTP + N-Acetyl-alpha-D-glucosamine 1-phosphate <=> Diphosphate + UDP-N-acetyl-alpha-D-glucosamine (R00416, EC 2.7.7.23). Catalysed by bifunctional UDP-N-acetylglucosamine pyrophosphorylase / glucosamine-1-phosphate N-acetyltransferase: RVR_3703.
5) UDP-N-acetyl-alpha-D-glucosamine <=> UDP-N-acetyl-3-(1-carboxyvinyl)-D-glucosamine. Reaction R00660. No gene is listed for this step.
6) UDP-N-acetyl-3-(1-carboxyvinyl)-D-glucosamine <=> UDP-N-acetylmuramate. UDP-N-acetylmuramate + NAD+ <=> UDP-N-acetyl-3-(1-carboxyvinyl)-D-glucosamine + NADH + H+ (R03191, EC 1.3.1.98). Catalysed by UDP-N-acetylmuramate dehydrogenase: RVR_6174. Alternatively: UDP-N-acetylmuramate + NADP+ <=> UDP-N-acetyl-3-(1-carboxyvinyl)-D-glucosamine + NADPH + H+ (R03192, EC 1.3.1.98). Catalysed by UDP-N-acetylmuramate dehydrogenase: RVR_6174.

## Ornithine-ammonia cycle (module M00978, complete in this genome)
1) Ammonia <=> L-Glutamine. ATP + L-Glutamate + Ammonia <=> ADP + Orthophosphate + L-Glutamine (R00253, EC 6.3.1.2). Catalysed by glutamine synthetase: RVR_1673, RVR_2374, RVR_2517, RVR_2539, RVR_343, RVR_815.
2) L-Glutamine <=> Carbamoyl phosphate. 2 ATP + L-Glutamine + HCO3- + H2O <=> 2 ADP + Orthophosphate + L-Glutamate + Carbamoyl phosphate (R00575, EC 6.3.5.5). Catalysed by carbamoyl-phosphate synthase large subunit: RVR_1084; carbamoyl-phosphate synthase small subunit: RVR_1087.
3) Carbamoyl phosphate <=> L-Citrulline. Carbamoyl phosphate + L-Ornithine <=> Orthophosphate + L-Citrulline (R01398, EC 2.1.3.3). Catalysed by ornithine carbamoyltransferase: RVR_7913.
4) L-Citrulline <=> N-(L-Arginino)succinate. ATP + L-Citrulline + L-Aspartate <=> AMP + Diphosphate + N-(L-Arginino)succinate (R01954, EC 6.3.4.5). Catalysed by argininosuccinate synthase: RVR_5559.
5) N-(L-Arginino)succinate <=> L-Arginine. N-(L-Arginino)succinate <=> Fumarate + L-Arginine (R01086, EC 4.3.2.1). Catalysed by argininosuccinate lyase: RVR_1207.
6) L-Arginine <=> CO2 + Ammonia. L-Arginine + 2 H2O <=> L-Ornithine + CO2 + 2 Ammonia (R13308, EC 3.5.3.27). Catalysed by arginine dihydrolase: RVR_2607.

## Pyrimidine ribonucleotide biosynthesis, UMP => UDP/UTP,CDP/CTP (module M00052, complete in this genome)
1) UMP <=> UDP. ATP + UMP <=> ADP + UDP (R00158, EC 2.7.4.22). Catalysed by uridylate kinase: RVR_7569.
2) UDP <=> UTP. ATP + UDP <=> ADP + UTP (R00156, EC 2.7.4.6). Catalysed by nucleoside-diphosphate kinase: RVR_3153.
3) UTP <=> CTP. ATP + UTP + Ammonia <=> ADP + Orthophosphate + CTP (R00571, EC 6.3.4.2). Catalysed by CTP synthase: RVR_1830. Alternatively: ATP + UTP + L-Glutamine + H2O <=> ADP + Orthophosphate + CTP + L-Glutamate (R00573, EC 6.3.4.2). Catalysed by CTP synthase: RVR_1830.
4) CTP <=> CDP. ATP + CDP <=> ADP + CTP (R00570, EC 2.7.4.6). Catalysed by nucleoside-diphosphate kinase: RVR_3153.

## NAD biosynthesis, aspartate => quinolinate => NAD (module M00115, complete in this genome)
1) L-Aspartate <=> Iminoaspartate. L-Aspartate + Oxygen <=> Iminoaspartate + Hydrogen peroxide (R00481, EC 1.4.3.16). Catalysed by L-aspartate oxidase: RVR_5889.
2) Iminoaspartate <=> Quinolinate. Quinolinate + 2 H2O + Orthophosphate <=> Iminoaspartate + Glycerone phosphate (R04292, EC 2.5.1.72). Catalysed by quinolinate synthase: RVR_2329.
3) Quinolinate <=> Nicotinate D-ribonucleotide. Nicotinate D-ribonucleotide + Diphosphate + CO2 <=> Quinolinate + 5-Phospho-alpha-D-ribose 1-diphosphate (R03348, EC 2.4.2.19). Catalysed by nicotinate-nucleotide pyrophosphorylase (carboxylating): RVR_5891.
4) Nicotinate D-ribonucleotide <=> Deamino-NAD+. ATP + Nicotinate D-ribonucleotide <=> Diphosphate + Deamino-NAD+ (R03005, EC 2.7.7.18). Catalysed by nicotinate-nucleotide adenylyltransferase: RVR_3092.
5) Deamino-NAD+ <=> NAD+. ATP + Deamino-NAD+ + L-Glutamine + H2O <=> AMP + Diphosphate + NAD+ + L-Glutamate (R00257, EC 6.3.5.1). Catalysed by NAD+ synthase (glutamine-hydrolysing): RVR_2566.

## Biotin biosynthesis, pimeloyl-ACP/CoA => biotin (module M00123, complete in this genome)
1) Pimeloyl-[acyl-carrier protein] <=> 8-Amino-7-oxononanoate. Pimeloyl-[acyl-carrier protein] + L-Alanine <=> 8-Amino-7-oxononanoate + Acyl-carrier protein + CO2 (R10124, EC 2.3.1.47). Catalysed by 8-amino-7-oxononanoate synthase: RVR_196.
2) New starting compound: Pimeloyl-CoA <=> 8-Amino-7-oxononanoate. Pimeloyl-CoA + L-Alanine <=> 8-Amino-7-oxononanoate + CoA + CO2 (R03210, EC 2.3.1.47). Catalysed by 8-amino-7-oxononanoate synthase: RVR_196.
3) 8-Amino-7-oxononanoate <=> 7,8-Diaminononanoate. S-Adenosyl-L-methionine + 8-Amino-7-oxononanoate <=> S-Adenosyl-4-methylthio-2-oxobutanoate + 7,8-Diaminononanoate (R03231, EC 2.6.1.62). Catalysed by adenosylmethionine---8-amino-7-oxononanoate aminotransferase: RVR_197.
4) 7,8-Diaminononanoate <=> Dethiobiotin. ATP + 7,8-Diaminononanoate + CO2 <=> ADP + Orthophosphate + Dethiobiotin (R03182, EC 6.3.3.3). Catalysed by dethiobiotin synthetase: RVR_201.
5) Dethiobiotin <=> Biotin. Dethiobiotin + Sulfur donor + 2 S-Adenosyl-L-methionine + 2 e- + 2 H+ <=> Biotin + 2 L-Methionine + 2 5'-Deoxyadenosine (R01078, EC 2.8.1.6). Catalysed by biotin synthase: RVR_195.

## GABA (gamma-Aminobutyrate) shunt (module M00027, complete in this genome)
1) L-Glutamate <=> 4-Aminobutanoate. L-Glutamate <=> 4-Aminobutanoate + CO2 (R00261, EC 4.1.1.15). Catalysed by glutamate decarboxylase: RVR_4070.
2) 4-Aminobutanoate <=> Succinate semialdehyde. 4-Aminobutanoate + 2-Oxoglutarate <=> Succinate semialdehyde + L-Glutamate (R01648, EC 2.6.1.19). Catalysed by 4-aminobutyrate aminotransferase: RVR_8172; 4-aminobutyrate aminotransferase / (S)-3-amino-2-methylpropionate transaminase / 5-aminovalerate transaminase: RVR_7597.
3) Succinate semialdehyde <=> Succinate. Succinate semialdehyde + NAD+ + H2O <=> Succinate + NADH + H+ (R00713, EC 1.2.1.16). Catalysed by succinate-semialdehyde dehydrogenase / glutarate-semialdehyde dehydrogenase: RVR_6304, RVR_949. Alternatively: Succinate semialdehyde + NADP+ + H2O <=> Succinate + NADPH + H+ (R00714, EC 1.2.1.16, 1.2.1.79). Catalysed by succinate-semialdehyde dehydrogenase / glutarate-semialdehyde dehydrogenase: RVR_6304, RVR_949.

## Ornithine biosynthesis, glutamate => ornithine (module M00028, complete in this genome)
1) L-Glutamate <=> N-Acetyl-L-glutamate. Acetyl-CoA + L-Glutamate <=> CoA + N-Acetyl-L-glutamate (R00259, EC 2.3.1.1). Catalysed by amino-acid N-acetyltransferase: RVR_5897; N-acetylglutamate synthase: RVR_6703.
2) N-Acetyl-L-glutamate <=> N-Acetyl-L-glutamate 5-phosphate. ATP + N-Acetyl-L-glutamate <=> ADP + N-Acetyl-L-glutamate 5-phosphate (R02649, EC 2.7.2.8). Catalysed by acetylglutamate kinase: RVR_1211.
3) N-Acetyl-L-glutamate 5-phosphate <=> N-Acetyl-L-glutamate 5-semialdehyde. N-Acetyl-L-glutamate 5-semialdehyde + Orthophosphate + NADP+ <=> N-Acetyl-L-glutamate 5-phosphate + NADPH + H+ (R03443, EC 1.2.1.38). Catalysed by N-acetyl-gamma-glutamyl-phosphate reductase: RVR_1213.
4) N-Acetyl-L-glutamate 5-semialdehyde <=> N-Acetylornithine. N-Acetylornithine + 2-Oxoglutarate <=> N-Acetyl-L-glutamate 5-semialdehyde + L-Glutamate (R02283, EC 2.6.1.11). Catalysed by acetylornithine/N-succinyldiaminopimelate aminotransferase: RVR_1210.
5) N-Acetylornithine <=> L-Ornithine. Reaction R00669 or R02282. No gene is listed for this step.

## Pantothenate biosynthesis, valine/L-aspartate => pantothenate (module M00119, complete in this genome)
1) L-Valine <=> 3-Methyl-2-oxobutanoic acid. Reaction R01214 (RVR_1186, RVR_7440, RVR_9523), as in step 5 of module M00019.
2) 3-Methyl-2-oxobutanoic acid <=> 2-Dehydropantoate. 5,10-Methylenetetrahydrofolate + 3-Methyl-2-oxobutanoic acid + H2O <=> Tetrahydrofolate + 2-Dehydropantoate (R01226, EC 2.1.2.11). Catalysed by 3-methyl-2-oxobutanoate hydroxymethyltransferase: RVR_2576.
3) 2-Dehydropantoate <=> (R)-Pantoate. Reaction R02472. No gene is listed for this step.
4) New starting compound: L-Aspartate <=> beta-Alanine. L-Aspartate <=> beta-Alanine + CO2 (R00489, EC 4.1.1.11, 4.1.1.15). Catalysed by aspartate 1-decarboxylase: RVR_3845; glutamate decarboxylase: RVR_4070.
5) (R)-Pantoate + beta-Alanine <=> Pantothenate. ATP + (R)-Pantoate + beta-Alanine <=> AMP + Diphosphate + Pantothenate (R02473, EC 6.3.2.1). Catalysed by pantoate--beta-alanine ligase: RVR_5888.

## Assimilatory sulfate reduction, sulfate => H2S (module M00176, complete in this genome)
1) Sulfate <=> Adenylyl sulfate. Reaction R00529. No gene is listed for this step.
2) Adenylyl sulfate <=> 3'-Phosphoadenylyl sulfate. ATP + Adenylyl sulfate <=> ADP + 3'-Phosphoadenylyl sulfate (R00509, EC 2.7.1.25). Catalysed by adenylylsulfate kinase: RVR_1645, RVR_8005.
3) 3'-Phosphoadenylyl sulfate <=> Sulfite. Thioredoxin + 3'-Phosphoadenylyl sulfate <=> Thioredoxin disulfide + Sulfite + Adenosine 3',5'-bisphosphate (R02021, EC 1.8.4.8). Catalysed by phosphoadenosine phosphosulfate reductase: RVR_8006.
4) Sulfite <=> Hydrogen sulfide. Hydrogen sulfide + 3 NADP+ + 3 H2O <=> Sulfite + 3 NADPH + 3 H+ (R00858, EC 1.8.1.2). Catalysed by sulfite reductase (NADPH) flavoprotein alpha-component: RVR_4225. Alternatively: Hydrogen sulfide + 6 Oxidized ferredoxin + 3 H2O <=> Sulfite + 6 Reduced ferredoxin + 6 H+ (R00859, EC 1.8.7.1). Catalysed by sulfite reductase (ferredoxin): RVR_8007.

## UDP-Glc biosynthesis, Glc => UDP-Glc (module M00549, complete in this genome)
1) alpha-D-Glucose <=> alpha-D-Glucose 6-phosphate. Reaction R01786 (RVR_2279, RVR_4007, RVR_8151, RVR_9228), as in step 1 of module M00001. Alternatively: Reaction R02189 (RVR_6595), as in step 1 of module M00001.
2) alpha-D-Glucose 6-phosphate <=> D-Glucose 1-phosphate. D-Glucose 1-phosphate <=> alpha-D-Glucose 6-phosphate (R00959, EC 5.4.2.2). Catalysed by phosphoglucomutase: RVR_921.
3) D-Glucose 1-phosphate <=> UDP-glucose. UTP + D-Glucose 1-phosphate <=> Diphosphate + UDP-glucose (R00289, EC 2.7.7.9). Catalysed by UTP--glucose-1-phosphate uridylyltransferase: RVR_3760.

## Glycine cleavage system (module M00621, complete in this genome)
1) Glycine + Lipoylprotein <=> [Protein]-S8-aminomethyldihydrolipoyllysine + CO2 (R03425, EC 1.4.4.2). Catalysed by glycine cleavage system P protein (glycine dehydrogenase): RVR_9378.
2) [Protein]-S8-aminomethyldihydrolipoyllysine + Tetrahydrofolate <=> Dihydrolipoylprotein + 5,10-Methylenetetrahydrofolate + Ammonia (R04125, EC 2.1.2.10). Catalysed by glycine cleavage system T protein (aminomethyltransferase): RVR_7378.
3) Dihydrolipoylprotein <=> Lipoylprotein. Dihydrolipoylprotein + NAD+ <=> Lipoylprotein + NADH + H+ (R03815, EC 1.8.1.4). Catalysed by dihydrolipoyl dehydrogenase: RVR_2353.
4) From the substrate of step 2: Glycine + Tetrahydrofolate <=> Ammonia + 5,10-Methylenetetrahydrofolate. Glycine + Tetrahydrofolate + NAD+ <=> 5,10-Methylenetetrahydrofolate + Ammonia + CO2 + NADH + H+ (R01221, EC 1.4.1.27). Catalysed by glycine cleavage system P protein (glycine dehydrogenase): RVR_9378; dihydrolipoyl dehydrogenase: RVR_2353; glycine cleavage system T protein (aminomethyltransferase): RVR_7378; glycine cleavage system H protein: RVR_7377.

## Leucine biosynthesis, 2-oxoisovalerate => 2-oxoisocaproate (module M00432, complete in this genome)
1) 3-Methyl-2-oxobutanoic acid + Acetyl-CoA <=> alpha-Isopropylmalate. alpha-Isopropylmalate + CoA <=> Acetyl-CoA + 3-Methyl-2-oxobutanoic acid + H2O (R01213, EC 2.3.3.13). Catalysed by 2-isopropylmalate synthase: RVR_1304, RVR_3014, RVR_7442.
2) alpha-Isopropylmalate => (2R,3S)-3-Isopropylmalate. alpha-Isopropylmalate <=> 2-Isopropylmaleate + H2O (R03968, EC 4.2.1.33). Catalysed by 3-isopropylmalate/(R)-2-methylmalate dehydratase large subunit: RVR_7470; 3-isopropylmalate/(R)-2-methylmalate dehydratase small subunit: RVR_7471. Then: (2R,3S)-3-Isopropylmalate <=> 2-Isopropylmaleate + H2O (R04001, EC 4.2.1.33). Catalysed by 3-isopropylmalate/(R)-2-methylmalate dehydratase large subunit: RVR_7470; 3-isopropylmalate/(R)-2-methylmalate dehydratase small subunit: RVR_7471.
3) (2R,3S)-3-Isopropylmalate <=> 4-Methyl-2-oxopentanoate. (2R,3S)-3-Isopropylmalate + NAD+ <=> (2S)-2-Isopropyl-3-oxosuccinate + NADH + H+ (R04426, EC 1.1.1.85). Catalysed by 3-isopropylmalate dehydrogenase: RVR_7438. Then: 4-Methyl-2-oxopentanoate + CO2 <=> (2S)-2-Isopropyl-3-oxosuccinate (R01652). Non-enzymatic.

## Lipoic acid biosynthesis, plants and bacteria, octanoyl-ACP => dihydrolipoyl-E2/H (module M00881, complete in this genome)
1) Octanoyl-[acp] <=> [Lipoyl-carrier protein E2]-N6-octanoyl-L-lysine. Octanoyl-[acp] + Lipoyl-carrier protein E2 <=> [Lipoyl-carrier protein E2]-N6-octanoyl-L-lysine + Acyl-carrier protein (R12427, EC 2.3.1.181). Catalysed by lipoyl(octanoyl) transferase: RVR_2367.
2) [Lipoyl-carrier protein E2]-N6-octanoyl-L-lysine <=> Enzyme N6-(dihydrolipoyl)lysine. [Lipoyl-carrier protein E2]-N6-octanoyl-L-lysine + [Fe-S] cluster scaffold protein carrying a [4Fe-4S]2+ cluster + 2 S-Adenosyl-L-methionine + 2 Reduced [2Fe-2S] ferredoxin + 8 H+ <=> Enzyme N6-(dihydrolipoyl)lysine + [Fe-S] cluster scaffold protein + 2 Hydrogen sulfide + 4 Fe2+ + 2 L-Methionine + 2 5'-Deoxyadenosine + 2 Oxidized [2Fe-2S] ferredoxin (R12423, EC 2.8.1.8). Catalysed by lipoyl synthase: RVR_2369.
3) From the substrate of step 1: Octanoyl-[acp] <=> [Glycine cleavage system H]-N6-octanoyl-L-lysine. Octanoyl-[acp] + Glycine cleavage system H <=> [Glycine cleavage system H]-N6-octanoyl-L-lysine + Acyl-carrier protein (R12428, EC 2.3.1.181). Catalysed by lipoyl(octanoyl) transferase: RVR_2367.
4) [Glycine cleavage system H]-N6-octanoyl-L-lysine <=> Dihydrolipoylprotein. [Glycine cleavage system H]-N6-octanoyl-L-lysine + [Fe-S] cluster scaffold protein carrying a [4Fe-4S]2+ cluster + 2 S-Adenosyl-L-methionine + 2 Reduced [2Fe-2S] ferredoxin + 8 H+ <=> Dihydrolipoylprotein + [Fe-S] cluster scaffold protein + 2 Hydrogen sulfide + 4 Fe2+ + 2 L-Methionine + 2 5'-Deoxyadenosine + 2 Oxidized [2Fe-2S] ferredoxin (R12424, EC 2.8.1.8). Catalysed by lipoyl synthase: RVR_2369.

## Serine biosynthesis, glycerate-3P => serine (module M00020, complete in this genome)
1) 3-Phospho-D-glycerate <=> 3-Phosphonooxypyruvate. 3-Phospho-D-glycerate + NAD+ <=> 3-Phosphonooxypyruvate + NADH + H+ (R01513, EC 1.1.1.95). Catalysed by D-3-phosphoglycerate dehydrogenase / 2-oxoglutarate reductase: RVR_8028.
2) 3-Phosphonooxypyruvate <=> O-Phospho-L-serine. O-Phospho-L-serine + 2-Oxoglutarate <=> 3-Phosphonooxypyruvate + L-Glutamate (R04173, EC 2.6.1.52). Catalysed by phosphoserine aminotransferase: RVR_3930.
3) O-Phospho-L-serine <=> L-Serine. O-Phospho-L-serine + H2O <=> L-Serine + Orthophosphate (R00582, EC 3.1.3.3). Catalysed by phosphoserine phosphatase: RVR_1880.

## Adenine ribonucleotide biosynthesis, IMP => ADP,ATP (module M00049, complete in this genome)
1) IMP <=> N6-(1,2-Dicarboxyethyl)-AMP. Reaction R01135. No gene is listed for this step.
2) N6-(1,2-Dicarboxyethyl)-AMP <=> AMP. N6-(1,2-Dicarboxyethyl)-AMP <=> Fumarate + AMP (R01083, EC 4.3.2.2). Catalysed by adenylosuccinate lyase: RVR_1675.
3) AMP <=> ADP. ATP + AMP <=> 2 ADP (R00127, EC 2.7.4.3). Catalysed by adenylate kinase: RVR_6233.
4) ADP <=> ATP. ATP + NDP <=> ADP + Nucleoside triphosphate (R00331, EC 2.7.4.6). Catalysed by nucleoside-diphosphate kinase: RVR_3153.

## Proline biosynthesis, glutamate => proline (module M00015, complete in this genome)
1) L-Glutamate <=> L-Glutamyl 5-phosphate. ATP + L-Glutamate <=> ADP + L-Glutamyl 5-phosphate (R00239, EC 2.7.2.11). Catalysed by glutamate 5-kinase: RVR_3102.
2) L-Glutamyl 5-phosphate <=> L-Glutamate 5-semialdehyde. L-Glutamate 5-semialdehyde + Orthophosphate + NADP+ <=> L-Glutamyl 5-phosphate + NADPH + H+ (R03313, EC 1.2.1.41). Catalysed by glutamate-5-semialdehyde dehydrogenase: RVR_3099.
3) L-Glutamate 5-semialdehyde <=> (S)-1-Pyrroline-5-carboxylate. L-Glutamate 5-semialdehyde <=> (S)-1-Pyrroline-5-carboxylate + H2O (R03314). Non-enzymatic.
4) (S)-1-Pyrroline-5-carboxylate <=> L-Proline. L-Proline + NADP+ <=> (S)-1-Pyrroline-5-carboxylate + NADPH + H+ (R01251, EC 1.5.1.2). Catalysed by pyrroline-5-carboxylate reductase: RVR_5936.

## Coenzyme A biosynthesis, pantothenate => CoA (module M00120, complete in this genome)
1) Pantothenate <=> D-4'-Phosphopantothenate. ATP + Pantothenate <=> ADP + D-4'-Phosphopantothenate (R03018, EC 2.7.1.33). Catalysed by type I pantothenate kinase: RVR_6257; type III pantothenate kinase: RVR_5892.
2) D-4'-Phosphopantothenate <=> (R)-4'-Phosphopantothenoyl-L-cysteine. Reaction R04230 or R04231. No gene is listed for this step.
3) (R)-4'-Phosphopantothenoyl-L-cysteine <=> Pantetheine 4'-phosphate. Reaction R03269. No gene is listed for this step.
4) Pantetheine 4'-phosphate <=> Dephospho-CoA. ATP + Pantetheine 4'-phosphate <=> Diphosphate + Dephospho-CoA (R03035, EC 2.7.7.3). Catalysed by pantetheine-phosphate adenylyltransferase: RVR_7494.
5) Dephospho-CoA <=> CoA. ATP + Dephospho-CoA <=> ADP + CoA (R00130, EC 2.7.1.24). Catalysed by dephospho-CoA kinase: RVR_2069.

## Propanoyl-CoA metabolism, propanoyl-CoA => succinyl-CoA (module M00741, complete in this genome)
1) Propanoyl-CoA <=> (S)-Methylmalonyl-CoA. ATP + Propanoyl-CoA + HCO3- <=> ADP + Orthophosphate + (S)-Methylmalonyl-CoA (R01859, EC 6.4.1.3). Catalysed by propionyl-CoA carboxylase beta subunit: RVR_1749; acetyl-CoA/propionyl-CoA/long-chain acyl-CoA carboxylase, biotin carboxylase, biotin carboxyl carrier protein: RVR_6459; propionyl-CoA/long-chain acyl-CoA carboxylase carboxyl transferase subunit: RVR_6465; acyl-CoA carboxylase epsilon subunit: accE (RVR_6464).
2) (S)-Methylmalonyl-CoA <=> (R)-Methylmalonyl-CoA. (R)-Methylmalonyl-CoA <=> (S)-Methylmalonyl-CoA (R02765, EC 5.1.99.1). Catalysed by methylmalonyl-CoA/ethylmalonyl-CoA epimerase: RVR_7217.
3) (R)-Methylmalonyl-CoA <=> Succinyl-CoA (R00833, EC 5.4.99.2). Catalysed by methylmalonyl-CoA mutase: RVR_652, RVR_654.

## Galactose degradation, Leloir pathway, galactose => alpha-D-glucose-1P (module M00632, complete in this genome)
1) D-Galactose <=> alpha-D-Galactose (R10619, EC 5.1.3.3). Catalysed by aldose 1-epimerase: RVR_5576, RVR_742.
2) alpha-D-Galactose <=> alpha-D-Galactose 1-phosphate. ATP + alpha-D-Galactose <=> ADP + alpha-D-Galactose 1-phosphate (R01092, EC 2.7.1.6). Catalysed by galactokinase: RVR_3709.
3) alpha-D-Galactose 1-phosphate + UDP-glucose <=> UDP-alpha-D-galactose + D-Glucose 1-phosphate. UDP-glucose + alpha-D-Galactose 1-phosphate <=> D-Glucose 1-phosphate + UDP-alpha-D-galactose (R00955, EC 2.7.7.12). Catalysed by UDPglucose--hexose-1-phosphate uridylyltransferase: RVR_3712.
4) UDP-alpha-D-galactose <=> UDP-glucose. Reaction R00291. No gene is listed for this step.

## Dissimilatory nitrate reduction, nitrate => ammonia (module M00530, complete in this genome)
1) Nitrate <=> Nitrite. Nitrite + Acceptor + H2O <=> Nitrate + Reduced acceptor (R00798, EC 1.7.99.-). Catalysed by nitrate reductase / nitrite oxidoreductase, alpha subunit: RVR_4929; nitrate reductase / nitrite oxidoreductase, beta subunit: RVR_4926; nitrate reductase gamma subunit: RVR_4923. Alternatively: Nitrate + Hydroquinone <=> Nitrite + Quinone + H2O (R09497, EC 1.7.5.1). Catalysed by nitrate reductase / nitrite oxidoreductase, alpha subunit: RVR_4929; nitrate reductase / nitrite oxidoreductase, beta subunit: RVR_4926; nitrate reductase gamma subunit: RVR_4923.
2) Nitrite <=> Ammonia. Ammonia + 3 NAD+ + 2 H2O <=> Nitrite + 3 NADH + 3 H+ (R00787, EC 1.7.1.15). Catalysed by nitrite reductase (NADH) large subunit: RVR_2985; nitrite reductase (NADH) small subunit: RVR_2987.

## Pyruvate oxidation, pyruvate => acetyl-CoA (module M00307, complete in this genome)
1) Pyruvate + Thiamin diphosphate => 2-(alpha-Hydroxyethyl)thiamine diphosphate. Pyruvate + Thiamin diphosphate <=> 2-(alpha-Hydroxyethyl)thiamine diphosphate + CO2 (R00014, EC 1.2.4.1, 2.2.1.6). Catalysed by pyruvate dehydrogenase E1 component subunit alpha: RVR_1712; pyruvate dehydrogenase E1 component subunit beta: RVR_1713; pyruvate dehydrogenase E1 component: RVR_2358, RVR_2837; acetolactate synthase I/II/III large subunit: RVR_7426; acetolactate synthase I/III small subunit: RVR_7428.
2) 2-(alpha-Hydroxyethyl)thiamine diphosphate + Enzyme N6-(lipoyl)lysine <=> [Dihydrolipoyllysine-residue acetyltransferase] S-acetyldihydrolipoyllysine + Thiamin diphosphate (R03270, EC 1.2.4.1). Catalysed by pyruvate dehydrogenase E1 component subunit alpha: RVR_1712; pyruvate dehydrogenase E1 component subunit beta: RVR_1713; pyruvate dehydrogenase E1 component: RVR_2358, RVR_2837.
3) [Dihydrolipoyllysine-residue acetyltransferase] S-acetyldihydrolipoyllysine => Acetyl-CoA + Enzyme N6-(dihydrolipoyl)lysine. Acetyl-CoA + Enzyme N6-(dihydrolipoyl)lysine <=> CoA + [Dihydrolipoyllysine-residue acetyltransferase] S-acetyldihydrolipoyllysine (R02569, EC 2.3.1.12). Catalysed by pyruvate dehydrogenase E2 component (dihydrolipoyllysine-residue acetyltransferase): RVR_1714, RVR_2354.
  Alternative to steps 1-3: Pyruvate <=> Acetyl-CoA. Pyruvate + CoA + NAD+ <=> Acetyl-CoA + CO2 + NADH + H+ (R00209, EC 1.2.1.104). Catalysed by pyruvate dehydrogenase E1 component subunit alpha: RVR_1712; pyruvate dehydrogenase E1 component subunit beta: RVR_1713; pyruvate dehydrogenase E1 component: RVR_2358, RVR_2837; dihydrolipoyl dehydrogenase: RVR_2353; pyruvate dehydrogenase E2 component (dihydrolipoyllysine-residue acetyltransferase): RVR_1714, RVR_2354. Alternatively: 2 Reduced ferredoxin + Acetyl-CoA + CO2 + 2 H+ <=> 2 Oxidized ferredoxin + Pyruvate + CoA (R01196, EC 1.2.7.11). Catalysed by 2-oxoglutarate/2-oxoacid ferredoxin oxidoreductase subunit alpha: RVR_6072; 2-oxoglutarate/2-oxoacid ferredoxin oxidoreductase subunit beta: RVR_6070.
4) Enzyme N6-(dihydrolipoyl)lysine <=> Enzyme N6-(lipoyl)lysine. Reaction R07618 (RVR_2353), as in step 6 of module M00009.

## Phosphatidylethanolamine (PE) biosynthesis, PA => PS => PE (module M00093, complete in this genome)
1) Phosphatidate <=> CDP-diacylglycerol. CTP + Phosphatidate <=> Diphosphate + CDP-diacylglycerol (R01799, EC 2.7.7.41). Catalysed by phosphatidate cytidylyltransferase: RVR_7571.
2) CDP-diacylglycerol <=> Phosphatidylserine. CDP-diacylglycerol + L-Serine <=> CMP + Phosphatidylserine (R01800, EC 2.7.8.8). Catalysed by CDP-diacylglycerol---serine O-phosphatidyltransferase: RVR_8195.
3) Phosphatidylserine <=> Phosphatidylethanolamine. Phosphatidylserine <=> Phosphatidylethanolamine + CO2 (R02055, EC 4.1.1.65). Catalysed by phosphatidylserine decarboxylase: RVR_8196.
